Methane metabolism in Selenomonas sp. oral taxon 137
Subsystem of 712531.0 (lanl/friendlyNets), a genome-scale metabolic model of Selenomonas sp. oral taxon 137. It holds 5 reactions and 6 genes.
The model file names no subsystems; reactions are grouped by the subsystem or pathway that their identifiers have in BiGG, VMH, KEGG or MetaCyc, so a group may be only a fragment of its pathway.

- D-arabino-6-Phospho-hex-3-ulose <=> D-fructose-6-phosphate in the cytosol. D-arabino-hex-3-ulose-6-phosphate isomerase (EC 5.3.1.27), encoded by EFR39778.1.
- D-fructose-6-phosphate + ATP => D-fructose-1,6-bisphosphate + ADP + H+ in the cytosol. ATP:D-fructose-6-phosphate 1-phosphotransferase (EC 2.7.1.11), encoded by EFR41711.1 or EFR39984.1.
- H2O + D-fructose-1,6-bisphosphate => Phosphate + D-fructose-6-phosphate in the cytosol. D-Fructose-1,6-bisphosphate 1-phosphohydrolase (EC 3.1.3.11), encoded by EFR41473.1.
- D-fructose-1,6-bisphosphate <=> Glycerone-phosphate + Glyceraldehyde3-phosphate in the cytosol. D-fructose-1,6-bisphosphate D-glyceraldehyde-3-phosphate-lyase (glycerone-phosphate-forming) (EC 4.1.2.13), encoded by EFR41706.1 or EFR40274.1.
- Formaldehyde + GSH <=> S-(Hydroxymethyl)glutathione in the cytosol. S-(hydroxymethyl)glutathione synthase (EC 4.4.1.22), no gene assigned.

Genes: EFR41711.1, EFR39984.1, EFR41473.1, EFR41706.1, EFR40274.1, EFR39778.1